One subsystem of Path2Models BMID000000140249, a genome-scale metabolic model of Granulicella mallensis (strain ATCC BAA-1857 / DSM 23137 / MP5ACTX8): 2 reactions and 1 gene.
The model assigns no subsystems; reactions are grouped by the KEGG pathway of their KEGG reaction, so a group may be only a fragment of its pathway. Arrows are two-way because the pipeline did not curate directions.

1. 1-hydroxymethylnaphthalene:NAD+ oxidoreductase, EC 1.1.1.1
   H(+) + NADH(2-) + 1-naphthaldehyde ⇌ (1-naphthyl)methanol + NAD(+)  (intracellular)
   Genes: AciX8_2812

2. (2-naphthyl)methanol:NAD+ oxidoreductase, EC 1.1.1.1, 1.1.1.90
   H(+) + NADH(2-) + 2-naphthaldehyde ⇌ (2-naphthyl)methanol + NAD(+)  (intracellular)
   Genes: AciX8_2812

Subsystem: Naphthalene degradation